# Galactose metabolism - Pseudomonas oryzihabitans USDA-ARS-USMARC-56511
KEGG pathway por00052
Organism: Pseudomonas oryzihabitans USDA-ARS-USMARC-56511 (Prokaryotes > Bacteria > other Gammaproteobacteria > Pseudomonas)
Genes are placed on KEGG's reference pathway by orthology. The organism may not use every step.
Class: Metabolism > Carbohydrate metabolism

Galactonate degradation, De Ley-Doudoroff pathway, galactonate => glycerate-3P (module M00552, complete in this genome):
(1) D-Galactonate => 2-Dehydro-3-deoxy-D-galactonate. D-Galactonate <=> 2-Dehydro-3-deoxy-D-galactonate + H2O (R03033, EC 4.2.1.6). Catalysed by galactonate dehydratase: APT59_01055.
(2) 2-Dehydro-3-deoxy-D-galactonate => 2-Dehydro-3-deoxy-6-phospho-D-galactonate. ATP + 2-Dehydro-3-deoxy-D-galactonate <=> ADP + 2-Dehydro-3-deoxy-6-phospho-D-galactonate (R03387, EC 2.7.1.58). Catalysed by 2-dehydro-3-deoxygalactonokinase: APT59_01045.
(3) 2-Dehydro-3-deoxy-6-phospho-D-galactonate => D-Glyceraldehyde 3-phosphate. 2-Dehydro-3-deoxy-6-phospho-D-galactonate <=> Pyruvate + D-Glyceraldehyde 3-phosphate (R01064, EC 4.1.2.21). Catalysed by 2-dehydro-3-deoxyphosphogalactonate aldolase: APT59_01050.
(4) D-Glyceraldehyde 3-phosphate => 3-Phospho-D-glyceroyl phosphate. D-Glyceraldehyde 3-phosphate + Orthophosphate + NAD+ <=> 3-Phospho-D-glyceroyl phosphate + NADH + H+ (R01061, EC 1.2.1.12). Catalysed by glyceraldehyde 3-phosphate dehydrogenase (phosphorylating): gapA (APT59_12810), APT59_16550.
(5) 3-Phospho-D-glyceroyl phosphate => 3-Phospho-D-glycerate. ATP + 3-Phospho-D-glycerate <=> ADP + 3-Phospho-D-glyceroyl phosphate (R01512, EC 2.7.2.3). Catalysed by phosphoglycerate kinase: APT59_20345.

Galactose degradation, Leloir pathway, galactose => alpha-D-glucose-1P (module M00632, partly present):
(1) D-Galactose <=> alpha-D-Galactose (R10619, EC 5.1.3.3). Catalysed by aldose 1-epimerase: APT59_15610.
(2) alpha-D-Galactose => alpha-D-Galactose 1-phosphate. Reaction R01092. No gene is listed for this step.
(3) alpha-D-Galactose 1-phosphate + UDP-glucose <=> UDP-alpha-D-galactose + D-Glucose 1-phosphate. Reaction R00955. No gene is listed for this step.
(4) UDP-alpha-D-galactose <=> UDP-glucose. UDP-glucose <=> UDP-alpha-D-galactose (R00291, EC 5.1.3.2). Catalysed by UDP-glucose 4-epimerase: APT59_19920.

Further reactions:
  Galactitol => D-Tagatose. Galactitol + NAD+ <=> D-Tagatose + NADH + H+ (R02928, EC 1.1.1.16). Catalysed by galactitol 2-dehydrogenase / sorbitol dehydrogenase: APT59_10850.
  D-Galactose => D-Galactono-1,4-lactone. D-Galactose + NAD+ <=> D-Galactono-1,4-lactone + NADH + H+ (R01094, EC 1.1.1.48). Catalysed by D-galactose 1-dehydrogenase: APT59_06560.
  D-Galactose => D-Galactono-1,4-lactone. D-Galactose + NADP+ <=> D-Galactono-1,4-lactone + NADPH + H+ (R01097, EC 1.1.1.48). Catalysed by D-galactose 1-dehydrogenase: APT59_06560.
  alpha-D-Glucose <=> alpha-D-Glucose 6-phosphate. ATP + alpha-D-Glucose <=> ADP + alpha-D-Glucose 6-phosphate (R01786, EC 2.7.1.2). Catalysed by glucokinase: APT59_12800.
  Sucrose => D-Glucose + D-Fructose. Sucrose + H2O <=> D-Fructose + D-Glucose (R00801, EC 3.2.1.26). Catalysed by beta-fructofuranosidase: APT59_19180.
  Raffinose => Melibiose. Raffinose + H2O <=> Melibiose + D-Fructose (R02410, EC 3.2.1.26). Catalysed by beta-fructofuranosidase: APT59_19180.
  Stachyose => D-Gal alpha 1->6D-Gal alpha 1->6D-Glucose. Stachyose + H2O <=> D-Gal alpha 1->6D-Gal alpha 1->6D-Glucose + D-Fructose (R03635, EC 3.2.1.26). Catalysed by beta-fructofuranosidase: APT59_19180.
  D-Glucose 1-phosphate <=> UDP-glucose. UTP + D-Glucose 1-phosphate <=> Diphosphate + UDP-glucose (R00289, EC 2.7.7.9). Catalysed by UTP--glucose-1-phosphate uridylyltransferase: APT59_10285.
  D-Glucose 1-phosphate <=> alpha-D-Glucose 6-phosphate (R00959, EC 5.4.2.2). Catalysed by phosphoglucomutase: APT59_05295; phosphomannomutase / phosphoglucomutase: APT59_21610.

Modules complete in this genome:
  Galactonate degradation, De Ley-Doudoroff pathway, galactonate => glycerate-3P (M00552)
